Path2Models BMID000000141410: Carbon fixation pathways in prokaryotes
Organism: Streptococcus mitis (strain B6)
13 reactions and 19 genes.
The model assigns no subsystems; reactions are grouped by the KEGG pathway of their KEGG reaction, so a group may be only a fragment of its pathway. Arrows are two-way because the pipeline did not curate directions.

reaction | equation | compartment | EC | gene rule | PMID
acetyl-CoA:phosphate acetyltransferase | CoA + acetyl phosphate(2-) <=> acetyl-CoA(4-) + phosphate | intracellular | 2.3.1.8 | smi_1179 or MetaCyc_GC91_2018_MONOMER | -
Acetyl-CoA:carbon-dioxide ligase (ADP-forming) | H(+) + malonyl-CoA(5-) + ADP + phosphate <=> acetyl-CoA(4-) + ATP + bicarbonate | intracellular | 6.4.1.2 | smi_1674 or smi_1675 or smi_1676 or smi_1678 | -
pyruvate:ferredoxin 2-oxidoreductase (CoA-acetylating) | H(+) + CO(2) + reduced ferredoxin + acetyl-CoA(4-) <=> CoA + oxidized ferredoxin + pyruvate | intracellular | 1.2.7.-, 1.2.7.1 | smi_1815 | -
ATP:pyruvate,water phosphotransferase | H2O + pyruvate + ATP <=> 2 H(+) + AMP + phosphoenolpyruvate + phosphate | intracellular | 2.7.9.2 | smi_1005 | -
phosphate:oxaloacetate carboxy-lyase (adding phosphate;phosphoenolpyruvate-forming) | H(+) + oxaloacetate + phosphate <=> CO(2) + H2O + phosphoenolpyruvate | intracellular | 4.1.1.31 | smi_0985 | -
ATP:acetate phosphotransferase | acetyl phosphate(2-) + ADP <=> acetate + ATP | intracellular | 2.7.2.1, 2.7.2.15 | smi_0214 or MetaCyc_GC91_1557_MONOMER | -
5-methyltetrahydrofolate:NAD+ oxidoreductase | H(+) + NADH(2-) + (6R)-5,10-methylenetetrahydrofolate <=> 5-methyltetrahydrofolate(2-) + NAD(+) | intracellular | 1.5.1.20 | smi_1599 or MetaCyc_GC91_1891_MONOMER | -
(S)-malate:NAD+ oxidoreductase | H(+) + NADH(2-) + oxaloacetate <=> NAD(+) + (S)-malate | intracellular | 1.1.1.299, 1.1.1.37, 1.1.1.38 | - | -
(S)-malate hydro-lyase (fumarate-forming) | H2O + fumarate(2-) <=> (S)-malate | intracellular | 4.2.1.2 | - | -
5,10-methylenetetrahydrofolate:NADP+ oxidoreductase | (6R)-5,10-methylenetetrahydrofolate + NADP(+) <=> (6R)-5,10-methenyltetrahydrofolate + NADPH | intracellular | 1.5.1.5 | smi_0869 or MetaCyc_GC91_1748_MONOMER | -
5,10-Methenyltetrahydrofolate 5-hydrolase (decyclizing) | H2O + (6R)-5,10-methenyltetrahydrofolate <=> H(+) + 10-formyltetrahydrofolate(2-) | intracellular | 3.5.4.9, 6.3.4.3 | smi_0869 | -
Formate:tetrahydrofolate ligase (ADP-forming) | ATP + formate + (6S)-5,6,7,8-tetrahydrofolate <=> 10-formyltetrahydrofolate(2-) + ADP + phosphate | intracellular | 3.5.4.9, 6.3.4.3 | smi_1192 or smi_0070 or smi_0072 or MetaCyc_GC91_1743_MONOMER | -
citrate hydro-lyase (cis-aconitate-forming) | H2O + cis-aconitate(3-) <=> citrate | intracellular | 4.2.1.3, 4.2.1.4 | - | -

Genes: smi_1179, MetaCyc_GC91_2018_MONOMER, smi_0214, MetaCyc_GC91_1557_MONOMER, smi_0985, smi_1674, smi_1675, smi_1676, smi_1678, smi_1599, MetaCyc_GC91_1891_MONOMER, smi_0869, MetaCyc_GC91_1748_MONOMER, smi_1192, smi_0070, smi_0072, MetaCyc_GC91_1743_MONOMER, smi_1815, smi_1005